SRR9275428.asm1 (Gibbons-Lab/2021_microbiome_course_data), a genome-scale metabolic model of an organism or community that the file does not name: subsystems with one or two reactions
The model file names no subsystems; reactions are grouped by the subsystem or pathway that their identifiers have in BiGG, VMH, KEGG or MetaCyc, so a group may be only a fragment of its pathway.

1 2 Propanediol Catabolism
- (R)-Propane-1,2-diol → H2O + Propanal in the cytosol. R Propane 1 2 diol dehydratase, no gene assigned.

Pantothenate and CoA biosynthesis
- 2-Dehydropantoate ⇌ 3-Methyl-2-oxobutanoate + Formaldehyde in the cytosol. 2-dehydropantoate formaldehyde-lyase (3-methyl-2-oxobutanoate-forming) (EC 2.1.2.11, 4.1.2.12), no gene assigned.

Ubiquinone and other terpenoid-quinone biosynthesis
- 2-Oxoglutarate + H+ + Isochorismate ⇌ 2-Succinyl-6-hydroxy-2,4-cyclohexadiene-1-carboxylate + CO2 + Pyruvate in the cytosol. 2 succinyl 6 hydroxy 2 4 cyclohexadiene 1 carboxylate synthase (EC 2.2.1.9, 2.5.1.64, 4.1.1.71, 4.1.3.-, 4.2.99.20), no gene assigned.
- All-trans-Heptaprenyl diphosphate + Isopentenyl diphosphate → All-trans-Octaprenyl diphosphate + Diphosphate in the cytosol. R05611, no gene assigned.

Alanine, aspartate and glutamate metabolism
- 2-Oxoglutarate + Beta-Alanine ⇌ L-Glutamate + Malonate semialdehyde in the cytosol. 3-Aminopropanoate 2-oxoglutarate aminotransferase, encoded by k141_1_75.
- L-Aspartate + H+ → L-Alanine + CO2 in the cytosol. Aspartate 4-decarboxylase (EC 4.1.1.12), encoded by k141_47_41.

Aromatic Compounds Degradation, B Ketoadipate pathway
- 3-Oxoadipate + Succinyl-CoA → 3-Oxoadipyl-CoA + Succinate in the cytosol. 3-oxoadipate CoA-transferase (EC 2.8.3.6), no gene assigned.

Benzoate degradation
- CoA + 3-Oxoadipyl-CoA → Acetyl-CoA + Succinyl-CoA in the cytosol. 3-oxoadipyl-CoA thiolase (EC 2.3.1.16, 2.3.1.174), no gene assigned.

Urea cycle and metabolism of amino groups
- 4-Aminobutanal + H2O + NADP+ ⇌ 4-Aminobutanoate + 2 H+ + NADPH in the cytosol. 4-Aminobutyraldehyde:NAD+ oxidoreductase (EC 1.2.1.3), encoded by k141_36_165.

Aromatic Acid Breakdown
- 4-Hydroxyphenylacetaldehyde + H2O + NAD+ ⇌ 4-Hydroxyphenylacetate + 2 H+ + NADH in the cytosol. Aldehyde dehydrogenase  4 hydroxyphenylacetaldehyde  NAD (EC 1.2.1.53), encoded by k141_36_165.

Pentose and glucuronate interconversions
- Alpha-L-Arabinan (3 subunits) + 2 H2O → 3 L-Arabinose in the extracellular space. Alpha-N-arabinofuranosidase, encoded by k141_7_18.
- L-Arabinose + H+ + NADPH → L Arabinitol + NADP+ in the cytosol. Arabinose reductase (EC 1.1.1.2, 1.1.1.21), encoded by k141_32_160.

Aminosugars metabolism
- N-Acetyl-D-glucosamine 6-phosphate ⇌ N-Acetyl-D-glucosamine 1-phosphate in the cytosol. Phosphoacetylglucosamine mutase (EC 5.4.2.3), encoded by k141_38_15.

Selenoamino acid metabolism
- O-Acetyl-L-serine + Selenide → Acetate + Selenocysteine in the cytosol. O3-Acetyl-L-serine acetate-lyase (adding hydrogen sulfide), cytosol (EC 2.5.1.47), encoded by k141_36_199.
- NADPH + Selenocysteine → L-Alanine + NADP+ + Selenide in the cytosol. Selenocysteine lyase (nadph), encoded by k141_60_66.

Alternate Carbon, Butanediol Metabolism
- R Acetoin + CoA + NAD+ → Acetaldehyde + Acetyl-CoA + H+ + NADH in the cytosol. Acetoin dehydrogenase, encoded by k141_4_12.

Pyruvate Met
- Acetyl phosphate + H2O → Acetate + H+ + Phosphate in the cytosol. Acylphosphatase (2) (EC 3.6.1.7), encoded by k141_32_158.

Lysine biosynthesis
- L-Glutamate + N-Acetyl-L-2-amino-6-oxopimelate ⇌ 2-Oxoglutarate + N6-Acetyl-LL-2,6-diaminoheptanedioate in the cytosol. E N-acetyl-L,L-diaminopimelate aminotransferase (EC 2.6.1.-), encoded by k141_36_103.
- H2O + N6-Acetyl-LL-2,6-diaminoheptanedioate ⇌ LL-2,6-Diaminoheptanedioate + Acetate in the cytosol. N-acetyl-L,L-diaminopimelate deacetylase (EC 3.5.1.47), encoded by k141_46_10.

aminophosphonate metabolism
- 2-Aminoethylphosphonate + Pyruvate → Phosphonoacetaldehyde + L-Alanine + H+ in the cytosol. 2 aminoethylphosphonate pyruvate transaminase (EC 2.6.1.37), no gene assigned.

Coenzymes and prosthetic groups
- 5-amino-1-(5-phospho-D-ribosyl)imidazole + H2O → 4-Amino-5-hydroxymethyl-2-methylpyrimidine + Glycolaldehyde + 0.5 O2 + Phosphate in the cytosol. 4 amino 5 hydroxymethyl 2 methylpyrimidine synthetase, encoded by k141_13_14.

Amino acid metabolism: Cysteine and Methionine metabolism
- O Acetyl L homoserine + Hydrogen sulfide → Acetate + L-Homocysteine + H+ in the cytosol. O-aceytlhomoserine thiol lyase, encoded by k141_46_32.

IMP Biosynthesis
- 5-amino-1-(5-phospho-D-ribosyl)imidazole + CO2 ⇌ 5-amino-1-(5-phospho-D-ribosyl)imidazole-4-carboxylate + H+ in the cytosol. Phosphoribosylaminoimidazole carboxylase (EC 4.1.1.21), encoded by k141_36_170 or k141_36_171 or (k141_36_170 and k141_36_171).

Glycerolipid metabolism
- D-Glyceraldehyde + H+ + NADPH ⇌ Glycerol + NADP+ in the cytosol. Alcohol dehydrogenase  glycerol  NADP (EC 1.1.1.2, 1.1.1.21, 1.1.1.372, 1.1.1.72), encoded by k141_32_160 or k141_36_153 or k141_44_24 or k141_49_26 or k141_49_52 or k141_59_7.
- D-Glyceraldehyde + H2O + NAD+ → (R)-Glycerate + 2 H+ + NADH in the cytosol. D-Glyceraldehyde dehydrogenase (EC 1.2.1.3), encoded by k141_36_165.

Tryptophan metabolism
- H2O + Indole 3 acetaldehyde + NAD+ → 2 H+ + Indole 3 acetate + NADH in the cytosol. Aldehyde dehydrogenase (indole-3-acetaldehyde, NAD) (EC 1.2.1.3), encoded by k141_36_165.
- 2-Oxoglutarate + L-Tryptophan ⇌ L-Glutamate + Indolepyruvate in the cytosol. Tryptophan transaminase (EC 2.6.1.27), encoded by k141_1_80 or k141_36_184 or k141_47_41 or k141_59_29.

Lysine degradation
- H2O + (S)-Methylmalonate semialdehyde + NAD+ ⇌ 2 H+ + Methylmalonate + NADH in the cytosol. ALDH_1, no gene assigned.
- Glutaryl-CoA mitochondria ⇌ Crotonoyl-CoA + CO2 + H+ in the cytosol. GCDH, no gene assigned.

Other Amino Acid Metabolism
- Acetamide + H2O → Acetate + Ammonium in the cytosol. Amidase (EC 3.5.1.4), encoded by k141_19_18 or k141_24_21.
- Choline + NAD+ → Betaine aldehyde + H+ + NADH in the cytosol. Choline dehydrogenase (EC 1.1.1.1), encoded by k141_44_24 or k141_49_26.

Phenylalanine, tyrosine and tryptophan biosynthesis
- Chorismate + Ammonium → Anthranilate + H2O + H+ + Pyruvate in the cytosol. Anthranilate synthase 2 (EC 4.1.3.27), encoded by k141_1_37 or k141_23_53 or (k141_1_37 and k141_23_53).

beta-Alanine metabolism
- Beta-Alanine + Pyruvate ⇌ L-Alanine + Malonate semialdehyde in the cytosol. B alanine pyruvate aminotransferase (EC 2.6.1.18), encoded by k141_1_75.

Cofactor and Prosthetic Group Biosynthesis, Pantothenate and CoA Biosynthesis
- ATP + H+ + Pantetheine 4'-phosphate → Dephospho-CoA + Diphosphate in the cytosol. ATP:pantetheine-4'-phosphate adenylyltransferase (EC 2.7.7.3), encoded by k141_24_18.

Alternate Carbon and Nitrogen source, Dipeptide Metabolism
- Beta Alaninamide + H2O → Beta-Alanine + Ammonium in the cytosol. Beta Alaninamide amidohydrolase, encoded by k141_24_21.

Cell Envelope Biosynthesis, Cellulose Metabolism
- Cellobiose + H2O → 2 D-Glucose in the periplasm. Beta glucosidase  periplasmic, encoded by k141_47_26.

Carbon metabolism
- Carbon monoxide + 2 Oxidized ferredoxin + H2O ⇌ CO2 + 2 Reduced ferredoxin + 2 H+ in the cytosol. MNXR26399, no gene assigned.

Alternate Carbon and Nitrogen source, D Amino acids Metabolism
- L-Methionine ⇌ D-Methionine in the cytosol. Methionine racemase, no gene assigned.
- FAD + H2O + D-Methionine → 2-keto-4-methylthiobutyrate + FADH2 + Ammonium in the cytosol. D Amino acid dehydrogenase  D met, no gene assigned.

Alternate Carbon and Nitrogen source, Ectoine Metabolism
- L-2,4-Diaminobutanoate + 2-Oxoglutarate + H+ ⇌ L-Aspartate 4-semialdehyde + L-Glutamate in the cytosol. DABA aminotransferase, encoded by k141_1_75.

One carbon pool by folate
- 7,8-Dihydrofolate + H+ + NADH → NAD+ + 5,6,7,8-Tetrahydrofolate in the cytosol. Dihydrofolate reductase (NAD+) (EC 1.5.1.3), encoded by k141_49_17.
- S Aminomethyldihydrolipoylprotein CH6NS2X + 5,6,7,8-Tetrahydrofolate → Dihydrolipolprotein H2S2X + 5,10-Methylenetetrahydrofolate + Ammonium in the cytosol. Glycine cleavage complex (EC 2.1.2.10), no gene assigned.

Alternate Carbon, Ascorbate and Aldarate Metabolism
- 2,5-diketo-D-gluconate + H+ + NADPH → 2-Dehydro-D-gluconate + NADP+ in the cytosol. 2 5 diketo D gluconate reductase, encoded by k141_49_52.

Methionine Salvage
- 2,3-diketo-5-methylthio-1-phosphopentane + H2O → 1,2-Dihydroxy-5-(methylthio)pent-1-en-3-one + Phosphate in the cytosol. Enolase-phosphatase E1 (EC 3.1.3.77), no gene assigned.

Membrane bioenergetics
- FMN C17H19N4O9P + H+ + NADPH → Flavin mononucleotide reduced C17H21N4O9P + NADP+ in the cytosol. FMN reductase  NADPH dependent, no gene assigned.

Cholesterol metabolism
- Farnesyl diphosphate + Isopentenyl diphosphate → Geranylgeranyl diphosphate + Diphosphate in the cytosol. Farnesyltranstransferase (EC 2.5.1.29), encoded by k141_13_28 or k141_32_15.
- Acetoacetyl-CoA + Acetyl-CoA + H2O → CoA + H+ + Hydroxymethylglutaryl CoA in the cytosol. Hydroxymethylglutaryl CoA synthase (EC 2.3.3.10), no gene assigned.

Energy Production and Conversion
- Glyceraldehyde 3-phosphate + NAD+ + Phosphate → 3-Phospho-D-glyceroyl phosphate + NADH + H+ in the cytosol. Glyceraldehyde-3-phosphate dehydrogenase, encoded by k141_32_87.
- ATP + D-Ribulose → ADP + D-Ribulose 5-phosphate + H+ in the cytosol. D-ribulokinase (reversible), no gene assigned.

Glucan Metabolism
- Beta-1,3/1,4-glucan (Barley, n=4, Glc beta1->3,4 Glc) + 3 H2O → 4 D-Glucose in the cytosol. Glucan hydrolysis by beta-1,4- and beta-1,3 glucosidase, encoded by k141_47_15 or k141_47_26.
- Beta-1,3/1,4-glucan (Barley, n=6, Glc beta1->3,4 Glc) + 5 H2O → 6 D-Glucose in the cytosol. Glucan hydrolysis by beta-1,4- and beta-1,3 glucosidase, encoded by k141_47_15 or k141_47_26.

Glutathione metabolism
- 2 Reduced glutathione + Hydrogen peroxide → Oxidized glutathione + 2 H2O in the cytosol. Glutathione peridoxase (EC 1.11.1.9), encoded by k141_1_68.

Lipids
- 3-Hydroxy-2-methylpropanoate + NAD+ → H+ + S Methylmalonate semialdehyde + NADH in the cytosol. 3 hydroxyacyl CoA dehydrogenase, no gene assigned.
- Acetyl-CoA + 17 H+ + 6 Malonyl CoA + 12 NADPH → 6 CO2 + 7 CoA + 5 H2O + 12 NADP+ + Tetradecanoate (n-C14:0) in the cytosol. B-ketoacyl synthetase (n-C14:0) (EC 2.3.1.41), encoded by k141_20_43.

Phenylacetyl-CoA pathway
- (3S)-3-Hydroxyadipyl-CoA → Hydrogen + 3-Oxoadipyl-CoA in the cytosol. 3-hydroxyadipyl-CoA dehydrogenase, encoded by k141_13_70.

Sulfite metabolism
- Mercaptopyruvate + Sulfite → Pyruvate + Thiosulfate in the cytosol. 3-Mercaptopyruvate:Cyanide Sulfurtransferase, no gene assigned.

Citrate cycle (TCA cycle)
- Isocitrate + NAD+ ⇌ 2-Oxoglutarate + CO2 + NADH in the cytosol. Isocitrate dehydrogenase (NAD) (EC 1.1.1.286, 1.1.1.41), encoded by k141_38_49.

Fatty acid elongation
- Acetyl-CoA + 20 H+ + 7 Malonyl CoA + 14 NADPH → 7 CO2 + 8 CoA + 6 H2O + Hexadecanoate (n-C16:0) + 14 NADP+ in the cytosol. B-ketoacyl synthetase (palmitate, n-C16:0) (EC 2.3.1.41, 2.3.1.85), encoded by k141_20_43.

L-alpha-aminoadipic acid (L-AAA) biosynthesis
- 2-Oxoglutarate + L-Lysine ⇌ L 2 Aminoadipate 6 semialdehyde + L-Glutamate in the cytosol. R00457, no gene assigned.

Laminarine Metabolism
- H2O + Laminaribiose → 2 D-Glucose in the cytosol. Laminaribiase, encoded by k141_47_15 or k141_47_26.

Mannan Metabolism
- H2O + Mannotriose (beta-1,4) → D-Mannose + Mannobiose (beta-1,4) in the cytosol. Mannase, no gene assigned.
- H2O + Mannobiose (beta-1,4) → 2 D-Mannose in the cytosol. Mannase, no gene assigned.

Alternate Carbon
- D-Mannose ⇌ D-Glucose in the cytosol. Manose epimerase, encoded by k141_32_115.

Terpenoid backbone biosynthesis
- 2-C-methyl-D-erythritol 2,4-cyclodiphosphate + Reduced ferredoxin + H+ ⇌ Oxidized ferredoxin + 1-hydroxy-2-methyl-2-(E)-butenyl 4-diphosphate + H2O in the cytosol. MECDPDH4E, encoded by k141_13_31.
- 2-C-methyl-D-erythritol 2,4-cyclodiphosphate + NADPH → 1-hydroxy-2-methyl-2-(E)-butenyl 4-diphosphate + H2O + NADP+ in the cytosol. 2C-methyl-D-erythritol 2,4 cyclodiphosphate dehydratase, encoded by k141_13_31.

Inositol phosphate metabolism
- D-Glucose 6-phosphate ⇌ 1D-myo-Inositol 3-phosphate in the cytosol. 1D-myo-inositol-3-phosphate lyase (isomerizing) (EC 5.5.1.4), no gene assigned.
- H2O + 1D-myo-Inositol 3-phosphate → Myo-Inositol + Phosphate in the cytosol. 1D-myo-Inositol 3-phosphate phosphohydrolase (EC 3.1.3.25), encoded by k141_26_15.

Inositol Metabolism
- CoA + Malonate semialdehyde + NAD+ → Acetyl-CoA + CO2 + NADH in the cytosol. Methylmalonate-semialdehyde dehydrogenase (malonic semialdehyde) (EC 1.2.1.18, 1.2.1.27), no gene assigned.

Propanoate metabolism
- CoA + (S)-Methylmalonate semialdehyde + NAD+ → CO2 + NADH + Propanoyl-CoA in the cytosol. (S)-Methylmalonate semialdehyde:NAD+ oxidoreductase (CoA-propanoylating) (EC 1.2.1.27), no gene assigned.
- ATP + Bicarbonate + Propanoyl-CoA → ADP + H+ + (S)-Methylmalonyl-CoA + Phosphate in the cytosol. Propionyl-CoA carboxylase (EC 6.4.1.3), encoded by k141_16_7 or (k141_16_7 and k141_16_8).

Sulfur metabolism
- Methanethiol + 3 H2O + 3 NADP+ ⇌ 4 H+ + Methanesulfonate + 3 NADPH in the cytosol. Metanesulfonate reductase  NADPH2 (EC 1.8.2.2), no gene assigned.
- 2 H+ + Adenosine 3',5'-bisphosphate + Sulfate ⇌ H2O + 3'-Phosphoadenylyl sulfate in the cytosol. PAPSSH (EC 3.6.2.2), no gene assigned.

Channel-type facilitator
- Nitrite [cytosol] ⇌ Nitrite [extracellular space]. Nitrite transport, extracellular, no gene assigned.
- Zinc [extracellular space] → Zinc [cytosol]. Cation Diffusion Facilitator (Cdf) Tcdb:2.A.4.2.3, encoded by k141_23_26.

Other
- H+ + Ammonia ⇌ Ammonium in the cytosol. Ammomnium proton dissociation, spontaneous (no gene).

NO3 transport
- Nitrate [extracellular space] ⇌ Nitrate [cytosol]. Nitrate transport, extracellular, no gene assigned.

Biomass and maintenance functions
- ATP + H2O → ADP + H+ + Phosphate in the cytosol. Nucleoside-triphosphatase (ATP) (EC 3.6.1.15, 3.6.1.3, 3.6.1.5, 3.6.1.8, 3.6.3.1, 3.6.3.10, 3.6.3.11, 3.6.3.12, 3.6.3.14, 3.6.3.15, 3.6.3.16, 3.6.3.17, 3.6.3.18, 3.6.3.19, 3.6.3.2, 3.6.3.20, 3.6.3.21, 3.6.3.22, 3.6.3.23, 3.6.3.24, 3.6.3.25, 3.6.3.26, 3.6.3.27, 3.6.3.28, 3.6.3.29, 3.6.3.3, 3.6.3.30, 3.6.3.31, 3.6.3.32, 3.6.3.33, 3.6.3.34, 3.6.3.35, 3.6.3.36, 3.6.3.37, 3.6.3.38, 3.6.3.39, 3.6.3.4, 3.6.3.40, 3.6.3.41, 3.6.3.42, 3.6.3.43, 3.6.3.44, 3.6.3.46, 3.6.3.47, 3.6.3.48, 3.6.3.49, 3.6.3.5, 3.6.3.50, 3.6.3.51, 3.6.3.52, 3.6.3.53, 3.6.3.54, 3.6.3.6, 3.6.3.7, 3.6.3.8, 3.6.3.9, 3.6.4.1, 3.6.4.10, 3.6.4.11, 3.6.4.12, 3.6.4.13, 3.6.4.2, 3.6.4.3, 3.6.4.4, 3.6.4.5, 3.6.4.6, 3.6.4.7, 3.6.4.8, 3.6.4.9), encoded by k141_20_50.
- ATP + H2O → ADP + H+ + Phosphate in the cytosol. ATP maintenance requirement (EC 3.6.1.15, 3.6.1.3, 3.6.1.5), no gene assigned.

Nitrite metabolism
- Nitrate + Reduced thioredoxin → H2O + Nitrite + Oxidized thioredoxin in the cytosol. NTRARz, encoded by k141_1_68.

ORN transport
- ATP [cytosol] + H2O [cytosol] + Ornithine [extracellular space] → ADP [cytosol] + H+ [cytosol] + Ornithine [cytosol] + Phosphate [cytosol]. Ornithine transport via ABC system (EC 3.6.3.21), encoded by k141_13_50.

Vitamin B6 metabolism
- 2-Oxoglutarate + Pyridoxamine 5'-phosphate → D-Glutamate + Pyridoxal 5'-phosphate in the cytosol. P52O, no gene assigned.
- H+ + NADPH + Pyridoxal → NADP+ + Pyridoxine in the cytosol. Pyridoxine:NADP+ 4-oxidoreductase (EC 1.1.1.65), encoded by k141_24_27.

TCA cycle
- ATP + Bicarbonate + Pyruvate → ADP + H+ + Oxaloacetate + Phosphate in the cytosol. Pyruvate carboxylase (EC 6.4.1.1), encoded by k141_16_8.
- Dihydrolipoamide + NAD+ → H+ + Lipoamide + NADH in the cytosol. Pyruvate dehydrogenase (dihydrolipoamide dehydrogenase) reversible (EC 1.8.1.4), encoded by k141_1_67 or k141_36_116.

Phenylalanine metabolism
- H2O + O2 + Phenethylamine → Hydrogen peroxide + Ammonium + Phenylacetaldehyde in the cytosol. Phenethylamine oxidase (EC 1.4.3.21, 1.4.3.22, 1.4.3.4, 1.4.3.6), no gene assigned.

Aromatic Compounds Degradation, Phenylacetyl CoA Catabolom
- Phenylethyl alcohol + Pyrroloquinoline-quinone + H+ → Phenylacetaldehyde + Reduced pyrroloquinoline-quinone in the periplasm. PhenylethylalcoholPQQ oxidoreductase, no gene assigned.

Pyruvate metabolism/TCA Reactions
- Bicarbonate + Phosphoenolpyruvate → Oxaloacetate + Phosphate in the cytosol. Phosphoenolpyruvate carboxylase, encoded by k141_1_51.

Phosphonate and phosphate metabolism
- Phosphonoacetaldehyde + H2O + H+ + NAD+ → NADH + Phosphonoacetate in the cytosol. PHHL2, encoded by k141_36_165.
- H2O + Phosphonoacetate ⇌ Acetate + 3 H+ + Phosphate in the cytosol. PHHL, no gene assigned.

Calvin cycle/Pentose phosphate pathway
- D-Fructose 6-phosphate + Phosphate → Acetyl phosphate + D-Erythrose 4-phosphate + H2O in the cytosol. Phosphoketolase (fructose-6-phosphate utilizing), encoded by k141_46_4.

Inorganic polyphosphates metabolism
- 47 GDP + Polyphosphate 50 → 47 GTP + Inorganic triphosphate in the cytosol. Polyphosphate utilization  GDP dependent, encoded by k141_41_32.
- 47 ATP + Inorganic triphosphate ⇌ 47 ADP + Polyphosphate 50 in the cytosol. Polyphosphate kinase  PolyP synthesis, encoded by k141_41_32.

CoA Biosynthesis
- D-4'-Phosphopantothenate + ATP + L-Cysteine → N-((R)-4-Phosphopantothenoyl)-L-cysteine + AMP + H+ + Diphosphate in the cytosol. 4'-Phosphopantothenate:L-cysteine ligase (EC 6.3.2.5), no gene assigned.

Translation
- Alpha-D-Ribose 5-phosphate + Uracil → H2O + Pseudouridine 5 phosphate in the cytosol. Pseudouridylate synthase, encoded by k141_13_5 or k141_38_2.

Raffinose Metabolism
- H2O + Raffinose → D-Fructose + Melibiose in the cytosol. Raffinose hydrolyzing enzyme (EC 3.2.1.26), encoded by k141_13_24.

Alternate Carbon source
- H2O + Raffinose → D-Fructose + Melibiose in the periplasm. Raffinose hydrolase (EC 3.2.1.26), encoded by k141_13_24.

Oxidoreduction of electron transfer metabolites
- H+ + NADPH + Succinyl-CoA ⇌ CoA + NADP+ + Succinic semialdehyde in the cytosol. Succinyl-coA reductase (NADPH) (EC 1.2.1.76), encoded by k141_44_24.

Thiamin Biosynthesis
- L-Cysteine + 1-deoxy-D-xylulose + L-Tyrosine → 4-Hydroxy-benzyl alcohol + 4-Methyl-5-(2-hydroxyethyl)-thiazole + CO2 + H2O + 2 H+ + Ammonium + Pyruvate in the cytosol. THZSN, encoded by k141_36_96.

Aminosugar metabolism
- H2O + UDP-N-acetyl-D-glucosamine ⇌ N-Acetyl-D-mannosamine + H+ + UDP in the cytosol. UDP-N-acetyl-D-glucosamine 2-epimerase (Hydrolysis) (EC 3.2.1.183, 5.1.3.14, 5.1.3.7), encoded by k141_49_63.
- UDP-N-acetyl-D-glucosamine ⇌ UDP-N-acetyl-D-galactosamine in the cytosol. UDP-N-acetylglucosamine 4-epimerase (EC 5.1.3.2, 5.1.3.7), encoded by k141_11_5.

Peptidoglycan Metabolism
- Undecaprenyl-diphospho-N-acetylmuramoyl-L-alanyl-gamma-D-glutamyl-L-lysyl-D-alanyl-D-alanine + UDP-N-acetyl-D-glucosamine → H+ + Undecaprenyl-diphospho-N-acetylmuramoyl-(N-acetylglucosamine)-L-alanyl-gamma-D-glutamyl-L-lysyl-D-alanyl-D-alanine + UDP in the cytosol. UDP-N-acetylglucosamine-N-acetylmuramyl-(pentapeptide)pyrophosphoryl-undecaprenol N-acetylglucosamine transferase (EC 2.4.1.227), encoded by k141_32_128.